Gut microbiome atlas model msp_0935: Retinol metabolism
Organism: Peptostreptococcus anaerobius (metagenomic species pangenome msp_0935)
3 reactions.
The model file names no subsystems; reactions are grouped by the subsystem or pathway that their identifiers have in BiGG, VMH, KEGG or MetaCyc, so a group may be only a fragment of its pathway.

- NADH + H+ + Retinal -> NAD + Retinol in the cytosol. Retinol:NAD+ oxidoreductase (EC 1.1.1.105, 1.1.1.1), no gene assigned.
- Retinol + Lecithin <-> 3-Lysolecithin + Retinyl ester in the cytosol. phosphatidylcholine:retinol O-acyltransferase (EC 2.3.1.135), no gene assigned.
- 11-cis-Retinol + Palmitoylphosphatidylcholine <-> 11-cis-Retinyl palmitate + 3-Lysolecithin in the cytosol. phosphatidylcholine:retinol O-acyltransferase (EC 2.3.1.135), no gene assigned.